One subsystem of Evidenced-Zma-Model_SEED_model (cropsinsilico/tissue-specific-FBA-models), a genome-scale metabolic model of Zea mays: 3 reactions and 7 genes.
The model file names no subsystems; reactions are grouped by the subsystem or pathway that their identifiers have in BiGG, VMH, KEGG or MetaCyc, so a group may be only a fragment of its pathway.

- Pimeloyl-CoA + L-Alanine + H+ -> 8-Amino-7-oxononanoate + CoA + CO2 in the cytosol_0. 6-Carboxyhexanoyl-CoA L-alanine C-carboxyhexanoyltransferase decarboxylating (EC 2.3.1.47), encoded by GRMZM2G110932_T01.CDS or GRMZM2G110932_T05.CDS or GRMZM2G110932_T02.CDS or GRMZM2G110932_T03.CDS or GRMZM2G110932_T04.CDS.
- 8-Amino-7-oxononanoate + S-Adenosyl-L-methionine <-> S-Adenosyl-4-methylthio-2-oxobutanoate + 7-8-Diaminononanoate in the cytosol_0. S-Adenosyl-L-methionine:8-amino-7-oxononanoate aminotransferase (EC 2.6.1.62), encoded by GRMZM2G102156_T01.CDS or GRMZM2G102156_T02.CDS.
- ATP + 7-8-Diaminononanoate + CO2 -> ADP + Phosphate + Dethiobiotin + 3 H+ in the cytosol_0. 7,8-Diaminononanoate:carbon-dioxide cyclo-ligase (EC 6.3.3.3), encoded by GRMZM2G102156_T01.CDS or GRMZM2G102156_T02.CDS.

Genes: GRMZM2G102156_T01.CDS, GRMZM2G102156_T02.CDS, GRMZM2G110932_T01.CDS, GRMZM2G110932_T05.CDS, GRMZM2G110932_T02.CDS, GRMZM2G110932_T03.CDS, GRMZM2G110932_T04.CDS

Subsystem: Biotin metabolism